One subsystem of AGORA2 Staphylococcus aureus subsp aureus GR1, a genome-scale metabolic model of Staphylococcus aureus subsp aureus GR1, version 2.01: 6 reactions and 6 genes.

reaction | equation | compartment | EC | gene rule | PMID
D-Fructose 1-Phosphate D-Glyceraldehyde-3-Phosphate-Lyase | D-Fructose 1-phosphate <=> Dihydroxyacetone phosphate + D-Glyceraldehyde | cytosol | 4.1.2.13 | OOK_RS0109040 | -
Hexokinase (D-Mannose:ATP) | ATP + D-Mannose => ADP + H+ + D-Mannose 6-phosphate | cytosol | 2.7.1.1, 2.7.1.7 | - | -
Mannose-6-Phosphate Isomerase | D-Mannose 6-phosphate <=> D-Fructose 6-phosphate | cytosol | 5.3.1.8 | OOK_RS0106430 or OOK_RS0111185 | -
mannitol-1-phosphate 5-dehydrogenase | D-Mannitol 1-phosphate + NAD+ <=> D-Fructose 6-phosphate + H+ + NADH | cytosol | 1.1.1.17 | OOK_RS0111115 | -
Phosphomannomutase | D-Mannose 1-phosphate <=> D-Mannose 6-phosphate | cytosol | 5.4.2.8 | OOK_RS0113825 | -
Hexokinase (D-Fructose:ATP) | ATP + D-Fructose => ADP + D-Fructose 6-phosphate + H+ | cytosol | 2.7.1.1, 2.7.1.4 | OOK_RS0100045 | -

Subsystem: Fructose and mannose metabolism